1261070.4 (emmamglass/bacterialvaginosis_interactions), a genome-scale metabolic model of Gardnerella vaginalis JCP8481B: subsystems with one or two reactions
The model file names no subsystems; reactions are grouped by the subsystem or pathway that their identifiers have in BiGG, VMH, KEGG or MetaCyc, so a group may be only a fragment of its pathway.
Identifiers like gva:HMPREF0424_0918 are KEGG genes, often of other species, which seem to stand in for this genome's matching genes.

Nitrogen metabolism
1. ATP:carbamate phosphotransferase (rxn01016_c), EC 2.7.2.2
   Carbamate + ATP <-> ADP + Carbamoylphosphate  (cytosol)
   Genes: gva:HMPREF0424_0918 or gva:HMPREF0424_0917 or ome:OLMES_5582 or haxi:HAALTHF_04080n
2. reduced ferredoxin:dinitrogen oxidoreductase (ATP-hydrolysing) (rxn06874_c), EC 1.18.6.1
   N2 + 16 H2O + 16 ATP + 8 Reducedferredoxin <-> H2 + 16 ADP + 16 Phosphate + 2 NH3 + 6 H+ + 8 Oxidizedferredoxin  (cytosol)
   Genes: con:TQ29_04800 or mdv:C5Q96_04625

molybdenum cofactor biosynthesis
1. Adenylyl-Molybdopterin:Molybdate Molybdate Transferase (Amp-Forming) (rxn16583_c), EC 2.10.1.1
   Molybdate + 5'-O-{[({[(5aR,8R,9aR)-2-amino-4-oxo-6-sulfanyl-7-sulfido-3,5,5a,8,9a,10-hexahydro-4H-pyrano[3,2-g]pteridin-8-yl]methoxy}phosphinato)oxy]phosphinato}adenosine + H+ <-> Mo-molybdopterin + H2O + AMP  (cytosol)
   Genes: iva:Isova_2221 or aai:AARI_04680

Ascorbate and aldarate metabolism
1. rxn07486 (rxn07486_c), EC 2.7.1.69
   L-Ascorbate + Protein N-pros-phosphohistidine <-> L-Ascorbate 6-phosphate + Protein histidine  (cytosol)
   Genes: gva:HMPREF0424_0633

Sulfur metabolism
1. alkanesulfonate, reduced-FMN:oxygen oxidoreductase (rxn07204_c), EC 1.14.14.5
   Alkanesulfonate + O2 + FMNH2 <-> FMN + Sulfite + RCHO + H2O  (cytosol)
   Genes: pam:PANA_1376

Chlorocyclohexane and chlorobenzene degradation
1. Chloroacetic acid halidohydrolase (rxn03599_c), EC 3.8.1.2, 3.8.1.3
   Chloroacetic acid + H2O <-> Cl- + Glycolate + H+  (cytosol)
   Genes: gva:HMPREF0424_0848

Benzoate degradation
1. 4-Carboxymethylbut-3-en-4-olide enol-lactonohydrolase (rxn02144_c), EC 3.1.1.24
   3-oxoadipate-enol-lactone + H2O <-> 3-Oxoadipate + H+  (cytosol)
   Genes: gau:GAU_3020

D-Alanine metabolism
1. ALAR (rxn38030_c), EC 5.1.1.1
   L-Alanine <-> D-Alanine  (cytosol)
   Genes: cms:CMS0521 or gva:HMPREF0424_1052 or rrs:RoseRS_2559
2. ALAALAr (rxn38070_c), EC 6.3.2.4
   ATP + 2 D-Alanine -> ADP + Phosphate + H+ + Ala-Ala  (cytosol)
   Genes: gva:HMPREF0424_1233

Butanoate metabolism
1. 4-Hydroxybutanoate:NAD+ oxidoreductase (rxn38972_c), EC 1.1.1.61, 1.2.1.16
   NADH + 4-Oxobutanoate + H+ <-> 4-Hydroxybutanoate + NAD  (cytosol)
   Genes: gva:HMPREF0424_0561
2. butanal dehydrogenase (rxn34627_c), EC 1.2.1.10, 1.2.1.57, 1.2.1.87
   Butanal + NAD + CoA <-> NADH + H+ + Butyryl-CoA  (cytosol)
   Genes: gva:HMPREF0424_0254

Ubiquinone and other terpenoid-quinone biosynthesis
1. rxn04673 (rxn04673_c), EC 2.5.1.-
   1-4-Dihydroxy-2-naphthoate + Phytyl diphosphate -> Demethylphylloquinone + CO2 + PPi + 2 H+  (cytosol)
   Genes: gva:HMPREF0424_0615
2. Tyrosine Transaminase (rxn37937_c), EC 2.6.1.1, 2.6.1.5, 2.6.1.57
   L-Tyrosine + 2-Oxoglutarate <-> L-Glutamate + p-hydroxyphenylpyruvate  (cytosol)
   Genes: gva:HMPREF0424_1220 or gva:HMPREF0424_0235

superpathway of seleno-compound metabolism
1. O3-Acetyl-L-serine acetate-lyase (adding hydrogen sulfide) (rxn35480_c), EC 2.5.1.47
   O-Acetyl-L-serine + Selenide <-> Selenocysteine + Acetate  (cytosol)
   Genes: gvg:HMPREF0421_21031 or pfla:Pflav_073950

Aminoacyl-tRNA biosynthesis
1. Glu-Trna(Gln):L-Glutamine Amido-Ligase(Adp-Forming) (rxn10534_c), EC 6.3.5.7
   Glu-tRNA(Gln) + H2O + ATP + L-Glutamine <-> Gln-tRNA(Gln) + ADP + Phosphate + L-Glutamate + H+  (cytosol)
   Genes: gvg:HMPREF0421_20063 or gvh:HMPREF9231_1346 or nac:AQV86_03005 or gvg:HMPREF0421_20065
2. Asp-tRNA(Asn):L-glutamine amido-ligase (ADP-forming) (rxn11595_c), EC 6.3.5.6
   Asn-tRNA(Asn) + ADP + Phosphate + L-Glutamate + 2 H+ <-> Asp-tRNA(Asn) + H2O + ATP + L-Glutamine  (cytosol)
   Genes: gvg:HMPREF0421_20063 or gvh:HMPREF9231_1346 or nac:AQV86_03005 or gvg:HMPREF0421_20065

Butirosin and neomycin biosynthesis
1. FMN reductase (rxn13939_c), EC 1.5.1.-, 1.5.1.29, 1.5.1.38
   NADPH + FMN + H+ <-> NADP + FMNH2  (cytosol)
   Genes: gvg:HMPREF0421_20229

N-Glycan biosynthesis
1. GDPmannose:dolichyl-phosphate O-beta-D-mannosyltransferase (rxn05918_c), EC 2.4.1.83
   GDP-mannose + Dolichyl phosphate + H+ <-> Dolichyl phosphate D-mannose + GDP  (cytosol)
   Genes: nph:NP_4658A

Chloroalkane and chloroalkene degradation
1. Reduced Ferredoxin:Acetylene Oxidoreductase (Atp-Hydrolysing) (rxn06926_c), EC 1.18.6.1
   Ethyne + H2O + ATP + H+ + Reducedferredoxin <-> Ethylene + ADP + Phosphate + Oxidizedferredoxin  (cytosol)
   Genes: con:TQ29_04800 or mdv:C5Q96_04625
2. cis-3-Chloro-2-propene-1-ol:NAD+ oxidoreductase (rxn14089_c), EC 1.1.1.1
   cis-3-Chloro-2-propene-1-ol + NAD <-> cis-3-Chloroallyl aldehyde + NADH + H+  (cytosol)
   Genes: gva:HMPREF0424_0254 or gvg:HMPREF0421_20841

Histidine metabolism
1. 5-Amino-2-oxopentanoate:2-oxoglutarate aminotransferase (rxn38148_c), EC 2.6.1.9
   imidazole acetol-phosphate + L-Glutamate <-> L-histidinol-phosphate + 2-Oxoglutarate  (cytosol)
   Genes: gva:HMPREF0424_0235

Fatty Acid Degradation
1. Acetyl-Coa C-Acyltransferase, Putative / 3-Ketoacyl-Coa Thiolase, Putative (rxn31210_c), EC 2.3.1.9
   2 Acetyl-CoA <-> Acetoacetyl-CoA + CoA  (cytosol)
   Genes: gva:HMPREF0424_0362
2. primary_alcohol:NAD+ oxidoreductase (rxn05871_c), EC 1.1.1.1, 1.1.1.71
   1-Alcohol + NAD <-> NADH + H+ + RCHO  (cytosol)
   Genes: gva:HMPREF0424_0254 or gvg:HMPREF0421_20841

Fatty acid elongation
1. Acetyl-Coa C-Acyltransferase, Putative / 3-Ketoacyl-Coa Thiolase, Putative (rxn19980_c), EC 2.3.1.16, 2.3.1.9
   Butyryl-CoA + Acetyl-CoA <-> 3-Oxohexanoyl-CoA + CoA  (cytosol)
   Genes: gva:HMPREF0424_0362

Steroid hormone biosynthesis
1. Estrone 3-sulfate sulfohydrolase (rxn02798_c), EC 3.1.6.1, 3.1.6.2
   Estrone 3-sulfate + H2O -> Estrone + Sulfate + H+  (cytosol)
   Genes: vir:X953_15095

Phenylpropanoid biosynthesis
1. Beta-D-Glucosyl-2-Coumarinate Glucohydrolase (rxn33569_c), EC 3.2.1.21
   beta-D-Glucosyl-2-coumarinate + H2O <-> 2-Coumarinate + beta-D-Glucose  (cytosol)
   Genes: now:GBF35_11770

Pentose and glucuronate interconversions
1. GALU (rxn38117_c), EC 2.7.7.9
   UTP + Glucose-1-phosphate <-> PPi + UDP-glucose  (cytosol)
   Genes: gva:HMPREF0424_0790

Biosynthesis of ansamycins
1. 1-deoxy-1-imino-D-erythrose 4-phosphate synthase (rxn38499_c), EC 2.2.1.1
   Aminofructose 6-phosphate + ribose-5-phosphate <-> Iminoerythrose 4-phosphate + Sedoheptulose7-phosphate  (cytosol)
   Genes: gva:HMPREF0424_0902

enterobacterial common antigen biosynthesis
1. Udp-N-Acetyl-D-Glucosamine:Undecaprenyl-Phosphate N-Acetyl-D-Glucosamine Phosphotransferase (rxn08040_c), EC 2.7.8.33
   UDP-N-acetylglucosamine + Undecaprenylphosphate <-> Undecaprenyl diphospho N-acetyl-glucosamine + UMP  (cytosol)
   Genes: gva:HMPREF0424_1083

Naphthalene degradation
1. Alcohol:Nad+ Oxidoreductase (rxn31891_c), EC 1.1.1.1
   (2-Naphthyl)methanol + NAD <-> 2-Naphthaldehyde + NADH + H+  (cytosol)
   Genes: gva:HMPREF0424_0254 or gvg:HMPREF0421_20841
2. 1-Hydroxymethylnaphthalene:Nad+ Oxidoreductase (rxn04726_c), EC 1.1.1.1
   1-Naphthalenemethanol + NAD <-> 1-Naphthaldehyde + NADH + H+  (cytosol)
   Genes: gva:HMPREF0424_0254 or gvg:HMPREF0421_20841

Glyoxylate and dicarboxylate metabolism
1. Phosphoglycolate Phosphatase, Glyoxysomal (rxn35247_c), EC 3.1.3.18
   2-Phosphoglycolate + H2O -> Phosphate + Glycolate  (cytosol)
   Genes: gva:HMPREF0424_0795 or cgy:CGLY_10085
2. Formyltetrahydrofolate Hydrolase (rxn32194_c), EC 3.5.1.10
   H2O + 10-Formyltetrahydrofolate <-> Formate + H+ + Tetrahydrofolate  (cytosol)
   Genes: sali:L593_08190

Limonene and pinene degradation
1. 4-isopropenyl-7-methyloxepan-2-one lactonohydrolase (rxn14136_c), EC 3.1.1.83
   (4S,7R)-4-Isopropenyl-7-methyl-2-oxo-oxepanone + H2O -> (3S)-6-Hydroxy-3-isopropenyl-heptanoate + H+  (cytosol)
   Genes: lmoi:VV02_08280

Caprolactam degradation
1. epsilon-Caprolactone lactonohydrolase (rxn02663_c), EC 3.1.1.-, 3.1.1.17
   2-Oxepanone + H2O -> 6-Hydroxyhexanoate + H+  (cytosol)
   Genes: lmoi:VV02_08280

Metabolism of xenobiotics by cytochrome P450
1. Trichloroethanol:NAD+ oxidoreductase (rxn32682_c), EC 1.1.1.1
   Chloral hydrate + NADH + H+ <-> Trichloroethanol + H2O + NAD  (cytosol)
   Genes: gvg:HMPREF0421_20841

Retinol metabolism
1. Retinol Dehydrogenase (rxn32074_c), EC 1.1.1.1, 1.1.1.105
   Retinol + NAD <-> Retinal + NADH + H+  (cytosol)
   Genes: gvg:HMPREF0421_20841

cyanate degradation
1. Carbonic acid hydro-lyase (rxn37640_c), EC 4.2.1.1
   H+ + H2CO3 <-> H2O + CO2  (cytosol)
   Genes: gvh:HMPREF9231_0030

Styrene degradation
1. Acrylamidase (rxn38278_c), EC 3.5.1.4
   Acrylamide + H2O -> Acrylate + NH3  (cytosol)
   Genes: lagg:B0E33_10030

Tryptophan metabolism
1. Indole Acetamide Hydrolase (rxn38702_c), EC 3.5.1.4
   Indole-3-acetamide + H2O -> Indoleacetate + NH3  (cytosol)
   Genes: lagg:B0E33_10030

Inositol phosphate metabolism
1. 1D-myo-Inositol 1-phosphate phosphohydrolase (rxn30897_c), EC 3.1.3.25
   Inositol 1-phosphate + H2O -> L-Inositol + Phosphate  (cytosol)
   Genes: gva:HMPREF0424_0896
2. 1D-myo-Inositol 4-phosphate phosphohydrolase (rxn28169_c), EC 3.1.3.25
   Inositol 4-phosphate + H2O -> Phosphate + L-Inositol  (cytosol)
   Genes: gva:HMPREF0424_0896

Synthesis and degradation of ketone bodies
1. Hydroxymethylglutaryl Coa Synthase, Mitochondrial (rxn30395_c), EC 2.3.3.10, 4.1.3.5
   H2O + Acetyl-CoA + Acetoacetyl-CoA -> HMG-CoA + CoA + H+  (cytosol)
   Genes: gva:HMPREF0424_0359

ribose phosphorylation
1. D-Ribose Pyranase (rxn11775_c), EC 5.-.-.-, 5.4.99.-, 5.4.99.62
   Ribose <-> beta-D-Ribofuranose  (cytosol)
   Genes: gva:HMPREF0424_1335

Biotin metabolism
1. Biotin:CoA ligase (AMP-forming) (rxn00792_c), EC 6.2.1.11, 6.3.4.10, 6.3.4.11
   BIOT + ATP -> Biotinyl-5-AMP + PPi  (cytosol)
   Genes: wci:WS105_0555
2. Biotinyl-5'-AMP:apo-[carboxylase] ligase (AMP-forming) (rxn06864_c), EC 6.3.4.10, 6.3.4.11, 6.3.4.15
   Apo-[carboxylase] + Biotinyl-5-AMP <-> AMP + 2 H+ + Holo-[carboxylase]  (cytosol)
   Genes: wci:WS105_0555

poly(ribitol phosphate) wall teichoic acid biosynthesis I (B. subtilis)
1. Udp-N-Acetyl-D-Mannosamine:N-Acetyl-Beta-D-Glucosaminyldiphosphoundecaprenol Beta-1,4-N-Acetylmannosaminyltransferase (rxn03852_c), EC 2.4.1.187
   UDP-N-acetyl-D-mannosamine + Undecaprenyl diphospho N-acetyl-glucosamine <-> N-Acetyl-beta-D-mannosaminyl-1,4-N-acetyl-D- glucosaminyldiphosphoundecaprenol + UDP  (cytosol)

hypotaurine degradation
1. rxn42436_c, EC 2.6.1.77
   Pyruvate + Hypotaurine <-> 2-sulfinoacetaldehyde + L-Alanine  (cytosol)
2. rxn44232_c
   2-sulfinoacetaldehyde + H2O <-> Acetaldehyde + Sulfite  (cytosol)

archaetidylserine and archaetidylethanolamine biosynthesis
1. rxn46348_c, EC 1.3.1.101
   8 NAD(P)+ + (2S)-2,3-bis{[(3R,7R,11R)-3,7,11,15-tetramethylhexadecyl]oxy}propyl phosphate <-> 2,3-Bis-O-(geranylgeranyl)glycerol 1-phosphate + 8 NADH-P-OR-NOP + 8 H+  (cytosol)
2. rxn45744_c
   16 Oxidized-ferredoxins + (2S)-2,3-bis{[(3R,7R,11R)-3,7,11,15-tetramethylhexadecyl]oxy}propyl phosphate <-> 16 H+ + 2,3-Bis-O-(geranylgeranyl)glycerol 1-phosphate + 16 Reduced-ferredoxins  (cytosol)

glycogen degradation I
1. Maltodextrin Phosphorylase (rxn26127_c), EC 2.4.1.1
   Maltotetraose + Phosphate <-> Amylotriose + Glucose-1-phosphate  (cytosol)
2. RXN0-5183 (rxn26128_c), EC 3.2.1.20
   H2O + Amylotriose <-> Maltose + ALPHA-D-GLUCOSE  (cytosol)

L-methionine biosynthesis IV (archaea)
1. rxn41427_c, EC 2.8.1.m
   3 H+ + H2S + L-Aspartate4-semialdehyde + 2 Reduced-ferredoxins <-> H2O + Homocysteine + 2 Oxidized-ferredoxins  (cytosol)

pyoverdine I biosynthesis
1. RXN-11126 (rxn21417_c)
   2 N5-formyl-N5-hydroxy-L-ornithine + L-Lysine + L-Glutamate + L-Arginine + 2 L-Serine + L-Tyrosine + 2 L-Threonine + L-2,4-Diaminobutyrate <-> ferribactin + 12 H2O  (cytosol)
2. rxn42091_c
   11 ATP + L-Glutamate + L-Lysine + L-Arginine + 2 L-Serine + L-Tyrosine + 2 L-Threonine + L-2,4-Diaminobutyrate + 2 N5-formyl-N5-hydroxy-L-ornithine <-> H2O + 11 PPi + 11 AMP + 22 H+ + ferribactin  (cytosol)

Carotenoid biosynthesis
1. 4,4'-Diapophytoene:Fad Oxidoreductase (rxn39847_c), EC 1.3.8.o
   4,4'-Diaponeurosporene + 3 FADH2 -> Dehydrosqualene + 3 FAD  (cytosol)
2. 4,4'-Diapophytoene:Fad Oxidoreductase (rxn07468_c), EC 1.3.8.2
   Dehydrosqualene -> 4,4'-Diaponeurosporene + 6 H+  (cytosol)

fructoselysine and psicoselysine degradation
1. rxn11510 (rxn11510_c), EC 2.7.1.-, 2.7.1.218
   fructoselysine + ATP <-> Fructoselysine 6-phosphate + ADP + H+  (cytosol)

pyruvate to cytochrome bo oxidase electron transfer
1. Ubiquinol Oxidase (rxn12494_c), EC 1.10.3.-
   O2 [extracellular] + 4 H+ [extracellular] + 2 Ubiquinol-8 [extracellular] -> 2 H2O [cytosol] + 4 H+ [cytosol] + 2 Ubiquinone-8 [cytosol]

superpathway of ergosterol biosynthesis I
1. squalene synthase (rxn23431_c), EC 2.5.1.21
   2 Farnesyldiphosphate + NADH-P-OR-NOP <-> 2 PPi + H+ + Supraene + NAD(P)+  (cytosol)

superpathway of phospholipid biosynthesis I (bacteria)
1. Acyl-Coa:Sn-Glycerol-3-Phosphate 1-O-Acyltransferase (rxn10204_c), EC 2.3.1.15
   Glycerol-3-phosphate + strcoa <-> CoA + 1-octadecanoyl-sn-glycerol 3-phosphate  (cytosol)

indole-3-acetate degradation
1. Anthranilate Hydroxylase (rxn17066_c), EC 1.14.12.1
   O2 + 3 H+ + Anthranilate + NADH-P-OR-NOP <-> CO2 + NH3 + Catechol + NAD(P)+  (cytosol)

assimilatory sulfate reduction II
1. SULFITE-REDUCTASE-FERREDOXIN-RXN (rxn29004_c), EC 1.8.7.1
   3 H2O + H2S + 6 Oxidized-ferredoxins <-> 6 H+ + Sulfite + 6 Reduced-ferredoxins  (cytosol)

pyridoxal 5'-phosphate biosynthesis II
1. Pyridoxal 5'-Phosphate Synthase (Glutamine Hydrolyzing) (rxn21635_c), EC 4.3.3.6
   L-Glutamine + ribose-5-phosphate + Glyceraldehyde3-phosphate -> 3 H2O + Phosphate + Pyridoxal phosphate + L-Glutamate + H+  (cytosol)

trehalose biosynthesis VII
1. rxn44034_c
   UDP-glucose + D-Glucose <-> UDP + TRHL  (cytosol)

1,3-propanediol biosynthesis (engineered)
1. D-glucose transport in via proton symport (rxn05573_c)
   D-Glucose [extracellular] + H+ [extracellular] <-> D-Glucose [cytosol] + H+ [cytosol]

hydrogen production I
1. bifurcating [FeFe] hydrogenase (rxn22535_c), EC 1.12.1.4
   NAD + 2 H2 + 2 Oxidized-ferredoxins <-> NADH + 3 H+ + 2 Reduced-ferredoxins  (cytosol)

iron reduction and absorption
1. RXN-9458.ce (rxn25583_c)
   2 Fe2+ [extracellular] <-> 2 Fe2+ [cytosol]